One subsystem of Path2Models BMID000000142106, a genome-scale metabolic model of Lawsonia intracellularis N343: 4 reactions and 3 genes.
The model assigns no subsystems; reactions are grouped by the KEGG pathway of their KEGG reaction, so a group may be only a fragment of its pathway. Arrows are two-way because the pipeline did not curate directions.

1. Hydrogen selenide:NADP+ oxidoreductase, EC 1.8.1.2, 1.8.1.9
   2 H(+) + 3 H2O + 3 NADP(+) + hydrogen selenide <=> 5 H(+) + selenous acid + 3 NADPH  (intracellular)
   Genes: LAW_RS02025

2. Selenomethionine:tRNAMet ligase (AMP-forming), EC 6.1.1.10
   diphosphate(3-) + AMP + Sem-tRNA(Met) <=> L-selenomethionine + ATP + tRNA(Met)  (intracellular)
   Genes: metG

3. selenophosphate:L-seryl-tRNASec selenium transferase, EC 2.9.1.1
   H(+) + phosphate + L-selenocysteinyl-tRNA(Sec) <=> selenophosphate + L-seryl-tRNA(Sec)  (intracellular)
   Genes: selA

4. methaneselenol:NADP+ oxidoreductase, EC 1.8.1.9
   2 H2O + 2 NADP(+) + methylselenol <=> 2 H(+) + Methylselenic acid + 2 NADPH  (intracellular)
   Genes: LAW_RS02025

Genes: LAW_RS02025, metG, selA

Subsystem: Selenocompound metabolism